Path2Models BMID000000142043: Arginine and proline metabolism
Organism: Chlamydophila pneumoniae AR39
5 reactions and 1 gene.
The model assigns no subsystems; reactions are grouped by the KEGG pathway of their KEGG reaction, so a group may be only a fragment of its pathway. Arrows are two-way because the pipeline did not curate directions.

reaction | equation | compartment | EC | gene rule | PMID
MNXR59767_i: D-Aspartate:2-oxoglutarate aminotransferase | 4-hydroxy-L-glutamate(1-) + oxaloacetate <-> D-4-hydroxy-2-oxoglutarate + D-aspartate(1-) | intracellular | 2.6.1.21 | CP0005 | -
MNXR59766_i: L-erythro-4-hydroxyglutamate:2-oxoglutarate aminotransferase | 2-oxoglutarate + 4-hydroxy-L-glutamate(1-) <-> L-glutamate + D-4-hydroxy-2-oxoglutarate | intracellular | 2.6.1.1, 2.6.1.23 | CP0005 | -
MNXR32818_i: L-glutamate:NAD+ oxidoreductase (deaminating) | H2O + NAD(+) + L-glutamate <-> H(+) + NADH(2-) + NH4(+) + 2-oxoglutarate | intracellular | 1.4.1.2, 1.4.1.3, 1.4.1.4 | CP0005 | -
MNXR33333_i: L-Glutamate:NADP+ oxidoreductase (deaminating) | H2O + NADP(+) + L-glutamate <-> H(+) + NH4(+) + 2-oxoglutarate + NADPH | intracellular | 1.4.1.13, 1.4.1.2, 1.4.1.3, 1.4.1.4 | CP0005 | -
MNXR32746_i: L-Glutamine amidohydrolase | H2O + L-glutamine zwitterion <-> NH4(+) + L-glutamate | intracellular | 1.4.1.13, 1.4.7.1, 3.5.1.2, 3.5.1.38, 4.3.3.6, 6.3.5.4, 6.3.5.5 | - | -